# Cardiolipin Biosynthesis CL(18:1(9Z)/16:1(9Z)/14:0/20:5(5Z,8Z,11Z,14Z,17Z)) (SMP0214229)

Organism: Homo sapiens
Category: Metabolic

## Reactions among these elements
1. Dihydroxyacetone phosphate + NADH => Glycerol 3-phosphate + NAD; catalysed by Glycerol-3-phosphate dehydrogenase [NAD(+)], cytoplasmic (GPD1)
2. Oleoyl-CoA + Glycerol 3-phosphate => Coenzyme A + LysoPA(18:1(9Z)/0:0); catalysed by Glycerol-3-phosphate acyltransferase (GPAM), glycerol-3-phosphate acyltransferase
3. LysoPA(18:1(9Z)/0:0) + Palmitoleyl-CoA => PA(18:1(9Z)/16:1(9Z)) + Coenzyme A; catalysed by 1-Acyl-sn-glycerol-3-phosphate acyltransferase epsilon (AGPAT5)
4. Cytidine triphosphate + PA(18:1(9Z)/16:1(9Z)) => Pyrophosphate + CDP-DG(18:1(9Z)/16:1(9Z)); catalysed by Phosphatidate cytidylyltransferase 2 (CDS2)
5. CDP-DG(18:1(9Z)/16:1(9Z)) + Glycerol 3-phosphate => PGP(18:1(9Z)/16:1(9Z)) + Cytidine monophosphate; catalysed by CDP-diacylglycerol--glycerol-3-phosphate 3-phosphatidyltransferase, mitochondrial (PGS1)

## Proteins
Glycerol-3-phosphate dehydrogenase [NAD(+)], cytoplasmic (GPD1, P21695); 1-Acyl-sn-glycerol-3-phosphate acyltransferase epsilon (AGPAT5, Q9NUQ2); Phosphatidate cytidylyltransferase 2 (CDS2, O95674); CDP-diacylglycerol--glycerol-3-phosphate 3-phosphatidyltransferase, mitochondrial (PGS1, Q32NB8); Phosphatidylglycerophosphatase and protein-tyrosine phosphatase 1 (PTPMT1, Q8WUK0); Cardiolipin synthase (CRLS1, Q9UJA2); Glycerol-3-phosphate acyltransferase

## Genes in the diagram
GPAM

## Metabolites
CDP-DG(14:0/20:5(5Z,8Z,11Z,14Z,17Z)); CDP-DG(18:1(9Z)/16:1(9Z)); Coenzyme A; Cytidine monophosphate; Cytidine triphosphate; Dihydroxyacetone phosphate; Glycerol 3-phosphate; Hydrogen Ion; LysoPA(18:1(9Z)/0:0); NAD; NADH; Oleoyl-CoA; PA(18:1(9Z)/16:1(9Z)); Palmitoleyl-CoA; PG(16:0/16:0); PGP(18:1(9Z)/16:1(9Z)); Phosphate; Pyrophosphate; Water

## Summary
Cardiolipin (CL) is an important component of the inner mitochondrial membrane where it constitutes about 20% of the total lipid composition. It is essential for the optimal function of numerous enzymes that are involved in mitochondrial energy metabolism (Wikipedia). Cardiolipin biosynthesis occurs mainly in the mitochondria, but there also exists an alternative synthesis route for CDP-diacylglycerol that takes place in the endoplasmic reticulum. This second route may supplement this pathway. All membrane-localized enzymes are coloured dark green in the image. First, dihydroxyacetone phosphate (or glycerone phosphate) from glycolysis is used by the cytosolic enzyme glycerol-3-phosphate dehydrogenase [NAD(+)] to synthesize sn-glycerol 3-phosphate. Second, the mitochondrial outer membrane enzyme glycerol-3-phosphate acyltransferase esterifies an acyl-group to the sn-1 position of sn-glycerol 3-phosphate to form 1-acyl-sn-glycerol 3-phosphate (lysophosphatidic acid or LPA). Third, the enzyme 1-acyl-sn-glycerol-3-phosphate acyltransferase converts LPA into phosphatidic acid (PA or 1,2-diacyl-sn-glycerol 3-phosphate) by esterifying an acyl-group to the sn-2 position of the glycerol backbone. PA is then transferred to the inner mitochondrial membrane to continue cardiolipin synthesis. Fourth, magnesium-dependent phosphatidate cytidylyltransferase catalyzes the conversion of PA into CDP-diacylglycerol. Fifth, CDP-diacylglycerol--glycerol-3-phosphate 3-phosphatidyltransferase synthesizes phosphatidylglycerophosphate (PGP). Sixth, phosphatidylglycerophosphatase and protein-tyrosine phosphatase dephosphorylates PGP to form phosphatidylglycerol (PG). Last, cardiolipin synthase catalyzes the synthesis of cardiolipin by transferring a phosphatidyl group from a second CDP-diacylglycerol to PG. It requires a divalent metal cation cofactor.

## References
PMID 16678169, PMID 21173190, PMID 22409430, PMID 18238778, PMID 16460752, PMID 24549054, PMID 7772607, PMID 14702039, PMID 17974005